Tyrosine, Tryptophan, and Phenylalanine Metabolism in an organism or community that the file does not name
Subsystem of SRR9206111.asm1 (Gibbons-Lab/2021_microbiome_course_data), a genome-scale metabolic model of an organism or community that the file does not name. It holds 21 reactions and 44 genes.
The model file names no subsystems; reactions are grouped by the subsystem or pathway that their identifiers have in BiGG, VMH, KEGG or MetaCyc, so a group may be only a fragment of its pathway.

reaction | equation | compartment | EC | gene rule | PMID
DDPA: 3-deoxy-D-arabino-heptulosonate 7-phosphate synthetase | D-Erythrose 4-phosphate + H2O + Phosphoenolpyruvate → 2-Dehydro-3-deoxy-D-arabino-heptonate 7-phosphate + Phosphate | cytosol | 2.5.1.54 | k141_353_8 or k141_773_1 | -
DHQS: 3-dehydroquinate synthase | 2-Dehydro-3-deoxy-D-arabino-heptonate 7-phosphate → 3-Dehydroquinate + Phosphate | cytosol | 4.2.3.4 | k141_326_4 or k141_580_84 or k141_821_6 | -
DHQTi: 3-dehydroquinate dehydratase, irreversible | 3-Dehydroquinate → 3-Dehydroshikimate + H2O | cytosol | 4.2.1.10 | k141_236_9 or k141_326_4 or k141_63_14 or k141_722_133 | -
SHK3Dr: Shikimate dehydrogenase | 3-Dehydroshikimate + H+ + NADPH ⇌ NADP+ + Shikimate | cytosol | 1.1.1.25, 1.1.1.282 | k141_326_4 or k141_442_59 or k141_601_12 or k141_677_107 | -
SHKK: Shikimate kinase | ATP + Shikimate → ADP + H+ + Shikimate 5-phosphate | cytosol | 2.7.1.71 | k141_1323_79 or k141_138_9 or k141_326_4 or k141_821_6 | -
PSCVT: 3-phosphoshikimate 1-carboxyvinyltransferase | Phosphoenolpyruvate + Shikimate 5-phosphate ⇌ 5-O-(1-Carboxyvinyl)-3-phosphoshikimate + Phosphate | cytosol | 2.5.1.19 | k141_326_4 or k141_580_71 or k141_880_1 | -
CHORS: Chorismate synthase | 5-O-(1-Carboxyvinyl)-3-phosphoshikimate → Chorismate + Phosphate | cytosol | 4.2.3.5 | k141_1055_1 or k141_840_64 | -
ANS: Anthranilate synthase | Chorismate + L-Glutamine → Anthranilate + L-Glutamate + H+ + Pyruvate | cytosol | 4.1.3.27 | k141_446_5 or k141_446_6 or k141_61_254 or (k141_254_94 and k141_446_5) or (k141_446_5 and k141_61_254) or (k141_61_254 and k141_61_255) or (k141_61_254 and k141_61_256) | -
ANPRT: Anthranilate phosphoribosyltransferase | Anthranilate + 5-Phospho-alpha-D-ribose 1-diphosphate → Diphosphate + N-(5-Phospho-D-ribosyl)anthranilate | cytosol | 2.4.2.18 | k141_446_4 or k141_446_5 or k141_61_254 or k141_61_256 | -
PRAIi: Phosphoribosylanthranilate isomerase (irreversible) | N-(5-Phospho-D-ribosyl)anthranilate → 1-(2-Carboxyphenylamino)-1-deoxy-D-ribulose 5-phosphate | cytosol | 5.3.1.24 | k141_446_2 or k141_446_3 or k141_61_258 or k141_775_2 | -
IGPS: Indole-3-glycerol-phosphate synthase | 1-(2-Carboxyphenylamino)-1-deoxy-D-ribulose 5-phosphate + H+ → C'-(3-Indolyl)-glycerol 3-phosphate + CO2 + H2O | cytosol | 4.1.1.48 | k141_446_3 or k141_61_255 or k141_61_257 or k141_61_258 | -
TRPS1: Tryptophan synthase (indoleglycerol phosphate) | C'-(3-Indolyl)-glycerol 3-phosphate + L-Serine → Glyceraldehyde 3-phosphate + H2O + L-Tryptophan | cytosol | 4.2.1.20 | k141_61_253 or k141_61_259 or (k141_1172_33 and k141_61_259) or (k141_155_5 and k141_61_259) or (k141_61_253 and k141_61_259) or (k141_1172_33 and k141_61_253 and k141_61_259) | -
TRPAS2: Tryptophanase (L-tryptophan) | H2O + L-Tryptophan ⇌ Indole + Ammonium + Pyruvate | cytosol | 4.1.99.1 | k141_4_3 | -
TRPS2: Tryptophan synthase (indole) | Indole + L-Serine → H2O + L-Tryptophan | cytosol | 4.2.1.122, 4.2.1.20 | k141_1172_33 or k141_61_253 or (k141_155_5 and k141_61_259) or (k141_61_253 and k141_61_259) | -
TRPS3: Tryptophan synthase (indoleglycerol phosphate) | C'-(3-Indolyl)-glycerol 3-phosphate → Glyceraldehyde 3-phosphate + Indole | cytosol | 4.1.2.8, 4.2.1.20 | k141_61_253 or k141_61_259 or (k141_155_5 and k141_61_259) or (k141_61_253 and k141_61_259) | -
PHETA1: Phenylalanine transaminase | 2-Oxoglutarate + L-Phenylalanine ⇌ L-Glutamate + Phenylpyruvate | cytosol | 2.6.1.1, 2.6.1.5, 2.6.1.57, 2.6.1.9 | k141_1099_4 or k141_1172_299 or k141_1212_7 or k141_1248_6 or k141_371_106 or k141_371_14 or k141_61_68 | -
TYRTA: Tyrosine transaminase | 2-Oxoglutarate + L-Tyrosine ⇌ 3-(4-Hydroxyphenyl)pyruvate + L-Glutamate | cytosol | 2.6.1.1, 2.6.1.5, 2.6.1.57, 2.6.1.9 | k141_1099_4 or k141_1172_299 or k141_1212_7 or k141_1248_6 or k141_371_106 or k141_371_14 or k141_61_68 | -
TYRTAi: Tyrosine transaminase  irreversible | 3-(4-Hydroxyphenyl)pyruvate + L-Glutamate → 2-Oxoglutarate + L-Tyrosine | cytosol | 2.6.1.1, 2.6.1.5, 2.6.1.57, 2.6.1.9 | k141_1099_4 or k141_371_106 | -
CHORM: Chorismate mutase | Chorismate → Prephenate | cytosol | 5.4.99.5 | k141_448_8 or k141_562_7 or k141_704_15 or k141_773_1 | -
PPND: Prephenate dehydrogenase | NAD+ + Prephenate → 3-(4-Hydroxyphenyl)pyruvate + CO2 + NADH | cytosol | 1.3.1.12 | k141_562_7 | -
PPNDH: Prephenate dehydratase | H+ + Prephenate → CO2 + H2O + Phenylpyruvate | cytosol | 4.2.1.51, 4.2.1.91 | k141_448_8 or k141_704_15 | -